AGORA 1.03 Escherichia coli O157:H7 str. Sakai: Glyoxylate and dicarboxylate metabolism
Organism: Escherichia coli O157:H7 str. Sakai
14 reactions and 19 genes.

1. Formate Dehydrogenase, EC 1.2.1.2
   Formate + NAD+ => CO2 + NADH  (cytosol)
   Genes: (386585.9.peg.2183 and 386585.9.peg.2184 and 386585.9.peg.2185) or 386585.9.peg.2212 or (386585.9.peg.5034 and 386585.9.peg.5035 and 386585.9.peg.5036 and 386585.9.peg.5038)

2. Glycolaldehyde dehydrogenase
   glycolaldehyde + H2O + NAD+ <=> glycolate + 2 H+ + NADH  (cytosol)
   Genes: 386585.9.peg.2122

3. Glycolate dehydrogenase (NAD)
   glycolate + NAD+ <=> glyoxylate + H+ + NADH  (cytosol)

4. glyoxalate carboligase, EC 4.1.1.47
   2 glyoxylate + H+ => 2-Hydroxy-3-oxopropanoate + CO2  (cytosol)
   Genes: 386585.9.peg.676

5. hydroxypyruvate isomerase, EC 5.3.1.22
   3-hydroxypyruvate <=> 2-Hydroxy-3-oxopropanoate  (cytosol)
   Genes: 386585.9.peg.677

6. tartronate semialdehyde reductase, EC 1.1.1, 1.1.1.60
   2-Hydroxy-3-oxopropanoate + H+ + NADH <=> D-glycerate + NAD+  (cytosol)
   Genes: 386585.9.peg.4177 or 386585.9.peg.678

7. tartronate semialdehyde reductase, NADP
   2-Hydroxy-3-oxopropanoate + H+ + NADPH => D-glycerate + NADP+  (cytosol)
   Genes: 386585.9.peg.4177 or 386585.9.peg.678

8. Glyoxylate synthase, reversible
   CoA + H+ + (S)-malate(2-) <=> Acetyl-CoA + glyoxylate + H2O  (cytosol)
   Genes: 386585.9.peg.5158

9. lacaldehyde reductase (S-propane-1,2-diol forming), EC 1.1.1.77
   H+ + (S)-lactaldehyde + NADH <=> (S)-propane-1,2-diol + NAD+  (cytosol)
   Genes: 386585.9.peg.3825

10. Phosphoglycolate Phosphatase, EC 3.1.3.18
   2-phosphonatoglycolate(3-) + H2O => glycolate + phosphate  (cytosol)
   Genes: 386585.9.peg.4413

11. (R,R)-tartrate carboxy-lyase (D-glycerate-forming), irreversible
   H+ + L-tartrate => CO2 + D-glycerate  (cytosol)
   Genes: 386585.9.peg.2629

12. L(+)-tartrate dehydratase, EC 4.2.1.32
   L-tartrate => H2O + Oxaloacetate  (cytosol)
   Genes: 386585.9.peg.4114 and 386585.9.peg.4115

13. tartrate dehydrogenase, EC 1.1.1.93
   NAD+ + L-tartrate <=> H+ + NADH + Oxaloglycolate  (cytosol)
   Genes: 386585.9.peg.2629

14. meso-Tartaric acid:NAD+ oxidoreductase, EC 1.1.1.93
   NAD+ + meso-Tartrate <=> H+ + NADH + Oxaloglycolate  (cytosol)
   Genes: 386585.9.peg.2629

Genes: 386585.9.peg.2183, 386585.9.peg.2184, 386585.9.peg.2185, 386585.9.peg.2212, 386585.9.peg.5034, 386585.9.peg.5035, 386585.9.peg.5036, 386585.9.peg.5038, 386585.9.peg.2122, 386585.9.peg.676, 386585.9.peg.5158, 386585.9.peg.677, 386585.9.peg.3825, 386585.9.peg.4413, 386585.9.peg.2629, 386585.9.peg.4114, 386585.9.peg.4115, 386585.9.peg.4177, 386585.9.peg.678